One subsystem of AGORA2 Escherichia coli 99 0713, a genome-scale metabolic model of Escherichia coli 99 0713, version 2.01: 3 reactions and 2 genes.

- 3-Hydroxy-OPC4-CoA + NAD+ ⇌ 3-Oxo-OPC4-CoA + H+ + NADH in the cytosol. 3-Hydroxy-OPC4-CoA :NAD+ Oxidoreductase, encoded by BE07_RS02835 or BE07_RS09965.
- 3-Hydroxy-OPC6-CoA + NAD+ ⇌ 3-Oxo-OPC6-CoA + H+ + NADH in the cytosol. 3-Hydroxy-OPC6-CoA:NAD+ Oxidoreductase, encoded by BE07_RS09965 or BE07_RS02835.
- 3-Hydroxy-OPC8-CoA + NAD+ ⇌ 3-Oxo-OPC8-CoA + H+ + NADH in the cytosol. 3-Hydroxy-OPC8-CoA:NAD+ Oxidoreductase, encoded by BE07_RS09965 or BE07_RS02835.

Subsystem: Fatty acid biosynthesis